Cardiolipin Biosynthesis CL(16:1(9Z)/20:3(11Z,14Z,17Z)/20:3(11Z,14Z,17Z)/18:1(9Z)) (SMP0641883)

Organism: Rattus norvegicus
Category: Metabolite Pathway / Metabolic
Propagated by homology from SMP021089

Summary:
Cardiolipin (CL) is an important component of the inner mitochondrial membrane where it constitutes about 20% of the total lipid composition. It is essential for the optimal function of numerous enzymes that are involved in mitochondrial energy metabolism (Wikipedia). Cardiolipin biosynthesis occurs mainly in the mitochondria, but there also exists an alternative synthesis route for CDP-diacylglycerol that takes place in the endoplasmic reticulum. This second route may supplement this pathway. All membrane-localized enzymes are coloured dark green in the image. First, dihydroxyacetone phosphate (or glycerone phosphate) from glycolysis is used by the cytosolic enzyme glycerol-3-phosphate dehydrogenase [NAD(+)] to synthesize sn-glycerol 3-phosphate. Second, the mitochondrial outer membrane enzyme glycerol-3-phosphate acyltransferase esterifies an acyl-group to the sn-1 position of sn-glycerol 3-phosphate to form 1-acyl-sn-glycerol 3-phosphate (lysophosphatidic acid or LPA). Third, the enzyme 1-acyl-sn-glycerol-3-phosphate acyltransferase converts LPA into phosphatidic acid (PA or 1,2-diacyl-sn-glycerol 3-phosphate) by esterifying an acyl-group to the sn-2 position of the glycerol backbone. PA is then transferred to the inner mitochondrial membrane to continue cardiolipin synthesis. Fourth, magnesium-dependent phosphatidate cytidylyltransferase catalyzes the conversion of PA into CDP-diacylglycerol. Fifth, CDP-diacylglycerol--glycerol-3-phosphate 3-phosphatidyltransferase synthesizes phosphatidylglycerophosphate (PGP). Sixth, phosphatidylglycerophosphatase and protein-tyrosine phosphatase dephosphorylates PGP to form phosphatidylglycerol (PG). Last, cardiolipin synthase catalyzes the synthesis of cardiolipin by transferring a phosphatidyl group from a second CDP-diacylglycerol to PG. It requires a divalent metal cation cofactor.

References:
PMID 15057822, PMID 22673903, PMID 15489334, PMID 15632090